S77_minglc_871_04-11-2021 (andreas-wagner-uzh/community-assembly-2022): Histidine metabolism
Organism: an organism or community that the file does not name
3 reactions.
The model file names no subsystems; reactions are grouped by the subsystem or pathway that their identifiers have in BiGG, VMH, KEGG or MetaCyc, so a group may be only a fragment of its pathway.

reaction | equation | compartment | EC | gene rule | PMID
R01168: L-Histidine ammonia-lyase | L-Histidine -> NH3 + Urocanate | cytosol | - | - | -
R02914: 4,5-Dihydro-4-oxo-5-imidazolepropanoate hydro-lyase | H2O + Urocanate -> 4-Imidazolone-5-propanoate | cytosol | - | - | -
R04065: Imidazole acetaldehyde:NAD+ oxidoreductase | H2O + NAD + Imidazole acetaldehyde -> NADH + H+ + 4-Imidazoleacetate | cytosol | - | - | -